One subsystem of Plasmodium berghei ANKA_GCF_900002375.2.faa (wupeng1998/PEAR), a genome-scale metabolic model of Plasmodium berghei ANKA: 63 reactions and 49 genes.
The model file names no subsystems; reactions are grouped by the subsystem or pathway that their identifiers have in BiGG, VMH, KEGG or MetaCyc, so a group may be only a fragment of its pathway.

reaction | equation | compartment | EC | gene rule | PMID
Adenylate kinase | AMP + ATP ⇌ 2 ADP | cytosol | 2.7.4.3 | XP_034419754.1 or XP_034420100.1 or XP_034420119.1 or XP_034420884.1 or XP_034422750.1 | -
Adenylate cyclase | ATP → CAMP + Diphosphate | cytosol | 4.6.1.1 | XP_034421453.1 or XP_034422174.1 or XP_034422954.1 | -
3',5'-cyclic-nucleotide phosphodiesterase | CAMP + H2O → AMP + H+ | cytosol | 3.1.4.17, 3.1.4.53 | XP_034419967.1 or XP_034423493.1 or XP_034424020.1 or XP_034424021.1 or XP_034424362.1 | -
Ap4A synthetase | 2 ATP + H+ → P1,P4-Bis(5'-adenosyl) tetraphosphate + Diphosphate | cytosol | 2.7.7 | XP_034422058.1 | -
Ap4A hydrolase | P1,P4-Bis(5'-adenosyl) tetraphosphate + H2O → 2 ADP + 2 H+ | cytosol | 3.6.1.41 | XP_034422082.1 | -
ATP amine hydrolysis (spontaneous) | ATP + H2O + H+ → ITP + Ammonium | cytosol | 3.5.4.17, 3.5.4.18 | none (spontaneous) | -
Nucleoside triphosphate pyrophosphorylase (itp) | H2O + ITP → H+ + IMP + Diphosphate | cytosol | 3.6.1.-, 3.6.1.8, 3.6.1.9 | XP_034420683.1 | -
Cytidylate kinase (CMP) | ATP + CMP ⇌ ADP + CDP | cytosol | 2.7.4.14, 2.7.4.25 | XP_034419749.1 or XP_034420119.1 | -
Nucleoside-diphosphate kinase (ATP:CDP) | ATP + CDP ⇌ ADP + CTP | cytosol | 2.7.4.6 | XP_034419643.1 or XP_034420119.1 or XP_034422629.1 | -
Nucleoside-triphosphatase (CTP) | CTP + H2O → CDP + H+ + Phosphate | cytosol | 3.6.1.15, 3.6.1.5 | XP_034424035.1 | -
Ribonucleoside-diphosphate reductase (CDP) | CDP + Reduced thioredoxin → DCDP + H2O + Oxidized thioredoxin | cytosol | 1.17.4.1 | XP_034423409.1 or (XP_034420616.1 and XP_034422165.1) or (XP_034420616.1 and XP_034421235.1 and XP_034422165.1 and XP_034422820.1) or (XP_034420616.1 and XP_034422165.1 and XP_034422820.1 and XP_034423361.1) | -
Cytidylate kinase (dCMP) | ATP + DCMP ⇌ ADP + DCDP | cytosol | 2.7.4.13, 2.7.4.14, 2.7.4.25 | XP_034419749.1 or XP_034420119.1 | -
Nucleoside-diphosphate kinase (ATP:dCDP) | ATP + DCDP ⇌ ADP + DCTP | cytosol | 2.7.4.6 | XP_034419643.1 or XP_034420119.1 or XP_034422629.1 | -
DCTP deaminase | DCTP + H2O + H+ → DUTP + Ammonium | cytosol | 3.5.4.13 | XP_034423778.1 | -
DUTP diphosphatase | DUTP + H2O → DUMP + H+ + Diphosphate | cytosol | 3.6.1.-, 3.6.1.23, 3.6.1.9 | XP_034420683.1 or XP_034421563.1 | -
Thymidylate synthase | DUMP + 5,10-Methylenetetrahydrofolate → 7,8-Dihydrofolate + DTMP | cytosol | 2.1.1.45 | XP_034420937.1 | -
DTMP kinase | ATP + DTMP ⇌ ADP + DTDP | cytosol | 2.7.4.12, 2.7.4.13, 2.7.4.9 | XP_034424469.1 | -
Nucleoside-diphosphate kinase (ATP:dTDP) | ATP + DTDP ⇌ ADP + DTTP | cytosol | 2.7.4.6 | XP_034419643.1 or XP_034420119.1 or XP_034422629.1 | -
Nucleoside triphosphate pyrophosphorylase (dttp) | DTTP + H2O → DTMP + H+ + Diphosphate | cytosol | 3.6.1.19, 3.6.1.9 | XP_034423944.1 | -
Uridylate kinase (dUMP) | ATP + DUMP ⇌ ADP + DUDP | cytosol | 2.7.4.13, 2.7.4.4, 2.7.4.9 | XP_034424469.1 | -
Nucleoside-diphosphate kinase (ATP:dUDP) | ATP + DUDP ⇌ ADP + DUTP | cytosol | 2.7.4.6 | XP_034419643.1 or XP_034420119.1 or XP_034422629.1 | -
Ribonucleoside-diphosphate reductase (CDP) (glutaredoxin) | CDP + Glutaredoxin (reduced) → DCDP + Glutaredoxin (oxidized) + H2O | cytosol | - | XP_034419654.1 or (XP_034420616.1 and XP_034422165.1) or (XP_034420104.1 and XP_034420616.1 and XP_034422165.1 and XP_034422820.1) | -
Ribonucleoside triphosphate reductase  CTP | CTP + Reduced thioredoxin → DCTP + H2O + Oxidized thioredoxin | cytosol | 1.17.4.2 | XP_034423409.1 | -
Deoxyadenosine deaminase | Deoxyadenosine + H2O + H+ → Deoxyinosine + Ammonium | cytosol | 3.5.4.4 | XP_034420377.1 | -
Purine-nucleoside phosphorylase (Deoxyinosine) | Deoxyinosine + Phosphate ⇌ 2-Deoxy-D-ribose 1-phosphate + Hypoxanthine | cytosol | 2.4.2.1, 2.4.2.4 | XP_034422337.1 | -
Purine-nucleoside phosphorylase (Deoxyadenosine) | Deoxyadenosine + Phosphate ⇌ 2-Deoxy-D-ribose 1-phosphate + Adenine | cytosol | 2.4.2.1 | XP_034422337.1 | -
Purine-nucleoside phosphorylase (Deoxyguanosine) | Deoxyguanosine + Phosphate ⇌ 2-Deoxy-D-ribose 1-phosphate + Guanine | cytosol | 2.4.2.1, 2.4.2.4 | XP_034422337.1 | -
Guanine phosphoribosyltransferase | Guanine + 5-Phospho-alpha-D-ribose 1-diphosphate → GMP + Diphosphate | cytosol | 2.4.2.22, 2.4.2.7, 2.4.2.8 | XP_034422786.1 | -
Guanylate kinase (GMP:ATP) | ATP + GMP ⇌ ADP + GDP | cytosol | 2.7.4.8 | XP_034421270.1 or XP_034424469.1 | -
Purine-nucleoside phosphorylase (Guanosine) | Guanosine + Phosphate ⇌ Guanine + Alpha-D-Ribose 1-phosphate | cytosol | 2.4.2.1, 2.4.2.15 | XP_034422337.1 | -
Purine-nucleoside phosphorylase (Inosine) | Inosine + Phosphate ⇌ Hypoxanthine + Alpha-D-Ribose 1-phosphate | cytosol | 2.4.2.1, 2.4.2.15 | XP_034422337.1 | -
Hypoxanthine phosphoribosyltransferase (Hypoxanthine) | Hypoxanthine + 5-Phospho-alpha-D-ribose 1-diphosphate → IMP + Diphosphate | cytosol | 2.4.2.8 | XP_034422786.1 | -
Purine-nucleoside phosphorylase (Xanthosine) | Phosphate + Xanthosine ⇌ Alpha-D-Ribose 1-phosphate + Xanthine | cytosol | 2.4.2.-, 2.4.2.1 | XP_034422337.1 | -
Pyrimidine-nucleoside phosphorylase (uracil) | Phosphate + Uridine ⇌ Alpha-D-Ribose 1-phosphate + Uracil | cytosol | 2.4.2.2, 2.4.2.3 | XP_034422337.1 | -
Xanthine phosphoribosyltransferase | 5-Phospho-alpha-D-ribose 1-diphosphate + Xanthine → Diphosphate + Xanthosine 5'-phosphate | cytosol | 2.4.2.22, 2.4.2.8 | XP_034422786.1 | -
Deoxyadenylate kinase | ATP + DAMP ⇌ ADP + DADP | cytosol | 2.7.4.11, 2.7.4.13, 2.7.4.3 | XP_034419754.1 or XP_034420100.1 or XP_034420119.1 or XP_034420884.1 or XP_034422750.1 | -
Nucleoside-diphosphate kinase (ATP:dADP) | ATP + DADP ⇌ ADP + DATP | cytosol | 2.7.4.6 | XP_034419643.1 or XP_034420119.1 or XP_034422629.1 | -
GTP amine hydrolysis (spontaneous) | GTP + H2O + H+ → Ammonium + XTP | cytosol | - | none (spontaneous) | -
Nucleoside triphosphate pyrophosphorylase (xtp) | H2O + XTP → H+ + Diphosphate + Xanthosine 5'-phosphate | cytosol | 3.6.1.-, 3.6.1.66 | XP_034420683.1 | -
Guanylate cyclase | GTP → 3',5'-Cyclic GMP + Diphosphate | cytosol | 4.6.1.1, 4.6.1.2 | XP_034419969.1 or XP_034421454.1 or XP_034422574.1 | -
3',5'-cyclic-nucleotide phosphodiesterase | 3',5'-Cyclic GMP + H2O → GMP + H+ | cytosol | 3.1.4.17, 3.1.4.35 | XP_034419967.1 or XP_034420580.1 or XP_034423493.1 or XP_034424020.1 or XP_034424021.1 or XP_034424362.1 | -
Nucleoside diphosphatase  GDP | GDP + H2O → GMP + H+ + Phosphate | cytosol | 3.6.1.42, 3.6.1.5, 3.6.1.6 | XP_034423530.1 or XP_034423775.1 | -
Nucleoside-diphosphate kinase (ATP:GDP) | ATP + GDP ⇌ ADP + GTP | cytosol | 2.7.4.6 | XP_034419643.1 or XP_034420119.1 or XP_034422629.1 | -
Nucleoside-diphosphate kinase (ATP:UDP) | ATP + UDP ⇌ ADP + UTP | cytosol | 2.7.4.6 | XP_034419643.1 or XP_034420119.1 or XP_034422629.1 | -
Nucleoside triphosphate pyrophosphorylase (utp) | H2O + UTP → H+ + Diphosphate + UMP | cytosol | 3.6.1.8, 3.6.1.9 | XP_034420683.1 or XP_034423944.1 | -
UMP kinase | ATP + UMP ⇌ ADP + UDP | cytosol | 2.7.4.14, 2.7.4.22, 2.7.4.4 | XP_034419749.1 | -
Ribonucleoside triphosphate reductase  UTP | Reduced thioredoxin + UTP → DUTP + H2O + Oxidized thioredoxin | cytosol | 1.17.4.2 | XP_034423409.1 | -
Nicotinate-nucleotide adenylyltransferase | ATP + H+ + Nicotinate D-ribonucleotide ⇌ Deamino-NAD+ + Diphosphate | cytosol | 2.7.7.1, 2.7.7.18 | XP_034423585.1 | -
5'-nucleotidase (AMP) | AMP + H2O → Adenosine + Phosphate | cytosol | 3.1.3.5 | XP_034424035.1 | -
Adenosine deaminase | Adenosine + H2O + H+ → Inosine + Ammonium | cytosol | 3.5.4.4 | XP_034420377.1 | -
Nucleoside-triphosphatase (GTP) | GTP + H2O → GDP + H+ + Phosphate | cytosol | 3.6.1.15, 3.6.1.5, 3.6.5.1, 3.6.5.2, 3.6.5.3, 3.6.5.4, 3.6.5.5, 3.6.5.6 | XP_034419612.1 or XP_034419655.1 or XP_034421692.1 or XP_034422166.1 or (XP_034419612.1 and XP_034423613.1) | -
Nucleoside triphosphate pyrophosphorylase (gtp) | GTP + H2O → GMP + H+ + Diphosphate | cytosol | 3.6.1.-, 3.6.1.8, 3.6.1.9 | XP_034420683.1 | -
Ribonucleoside-diphosphate reductase (ADP) | ADP + Reduced thioredoxin → DADP + H2O + Oxidized thioredoxin | cytosol | 1.17.4.1 | XP_034423409.1 or (XP_034420616.1 and XP_034422165.1) or (XP_034420616.1 and XP_034421235.1 and XP_034422165.1 and XP_034422820.1) or (XP_034420616.1 and XP_034422165.1 and XP_034422820.1 and XP_034423361.1) | -
Ribonucleoside-diphosphate reductase (ADP) (glutaredoxin) | ADP + Glutaredoxin (reduced) → DADP + Glutaredoxin (oxidized) + H2O | cytosol | - | XP_034419654.1 or (XP_034420616.1 and XP_034422165.1) or (XP_034420104.1 and XP_034420616.1 and XP_034422165.1 and XP_034422820.1) | -
Ribonucleoside-diphosphate reductase (GDP) | GDP + Reduced thioredoxin → DGDP + H2O + Oxidized thioredoxin | cytosol | 1.17.4.1 | XP_034423409.1 or (XP_034420616.1 and XP_034422165.1) or (XP_034420616.1 and XP_034421235.1 and XP_034422165.1 and XP_034422820.1) or (XP_034420616.1 and XP_034422165.1 and XP_034422820.1 and XP_034423361.1) | -
Deoxyguanylate kinase (dGMP:ATP) | ATP + DGMP ⇌ ADP + DGDP | cytosol | 2.7.4.12, 2.7.4.13, 2.7.4.8 | XP_034421270.1 or XP_034424469.1 | -
Nucleoside-diphosphate kinase (ATP:dGDP) | ATP + DGDP ⇌ ADP + DGTP | cytosol | 2.7.4.6 | XP_034419643.1 or XP_034420119.1 or XP_034422629.1 | -
Nucleoside triphosphate pyrophosphorylase (dgtp) | DGTP + H2O → DGMP + H+ + Diphosphate | cytosol | 3.6.1.-, 3.6.1.19, 3.6.1.9 | XP_034420683.1 | -
Ribonucleoside-diphosphate reductase (GDP) (glutaredoxin) | GDP + Glutaredoxin (reduced) → DGDP + Glutaredoxin (oxidized) + H2O | cytosol | - | XP_034419654.1 or (XP_034420616.1 and XP_034422165.1) or (XP_034420104.1 and XP_034420616.1 and XP_034422165.1 and XP_034422820.1) | -
Ribonucleoside-diphosphate reductase (UDP) | Reduced thioredoxin + UDP → DUDP + H2O + Oxidized thioredoxin | cytosol | 1.17.4.1 | XP_034423409.1 or (XP_034420616.1 and XP_034422165.1) or (XP_034420616.1 and XP_034421235.1 and XP_034422165.1 and XP_034422820.1) or (XP_034420616.1 and XP_034422165.1 and XP_034422820.1 and XP_034423361.1) | -
Ribonucleoside-diphosphate reductase (UDP) (glutaredoxin) | Glutaredoxin (reduced) + UDP → DUDP + Glutaredoxin (oxidized) + H2O | cytosol | - | XP_034419654.1 or (XP_034420616.1 and XP_034422165.1) or (XP_034420104.1 and XP_034420616.1 and XP_034422165.1 and XP_034422820.1) | -
Ribonucleoside triphosphate reductase  ATP | ATP + Reduced thioredoxin → DATP + H2O + Oxidized thioredoxin | cytosol | 1.17.4.2 | XP_034423409.1 | -
Ribonucleoside triphosphate reductase  GTP | GTP + Reduced thioredoxin → DGTP + H2O + Oxidized thioredoxin | cytosol | 1.17.4.2 | XP_034423409.1 | -

Genes: XP_034420377.1, XP_034419754.1, XP_034420100.1, XP_034420119.1, XP_034420884.1, XP_034422750.1, XP_034421453.1, XP_034422174.1, XP_034422954.1, XP_034422082.1, XP_034422058.1, XP_034419749.1, XP_034423778.1, XP_034421270.1, XP_034424469.1, XP_034420683.1, XP_034421563.1, XP_034419969.1, XP_034421454.1, XP_034422574.1, XP_034422786.1, XP_034423530.1, XP_034423775.1, XP_034419643.1, XP_034422629.1, XP_034423585.1, XP_034424035.1, XP_034419612.1, XP_034419655.1, XP_034421692.1, XP_034422166.1, XP_034423613.1, XP_034423944.1, XP_034419967.1, XP_034423493.1, XP_034424020.1, XP_034424021.1, XP_034424362.1, XP_034420580.1, XP_034422337.1, XP_034423409.1, XP_034420616.1, XP_034422165.1, XP_034421235.1, XP_034422820.1, XP_034423361.1, XP_034419654.1, XP_034420104.1, XP_034420937.1

Subsystem: Nucleotide Salvage Pathway